One subsystem of MAG1 (Sahak212/metabolic_models), a genome-scale metabolic model of an organism or community that the file does not name: 33 reactions and 3 genes.

1. Butanoate:CoA ligase (AMP-forming), EC 6.2.1.2, 6.2.1.3
   ATP + CoA + Butyrate => H+ + AMP + PPi + Butyryl-CoA  (cytosol)
   Genes: gnl_Prokka_MAG1_2_134126_135658 or gnl_Prokka_MAG1_2_452931_451399 or gnl_Prokka_MAG1_2_1581717_1583207

2. Palmitate:CoA ligase (AMP-forming), EC 6.2.1.2, 6.2.1.3
   ATP + CoA + Palmitate => H+ + AMP + PPi + Palmitoyl-CoA  (cytosol)
   Genes: gnl_Prokka_MAG1_2_134126_135658 or gnl_Prokka_MAG1_2_452931_451399 or gnl_Prokka_MAG1_2_1581717_1583207

3. FACOAL140(ISO), EC 6.2.1.2, 6.2.1.3
   ATP + CoA + fa1 => AMP + PPi + fa1coa  (cytosol)
   Genes: gnl_Prokka_MAG1_2_134126_135658 or gnl_Prokka_MAG1_2_452931_451399 or gnl_Prokka_MAG1_2_1581717_1583207

4. FACOAL150(anteiso), EC 6.2.1.2, 6.2.1.3
   ATP + CoA + fa4 => AMP + PPi + fa4coa  (cytosol)
   Genes: gnl_Prokka_MAG1_2_134126_135658 or gnl_Prokka_MAG1_2_452931_451399 or gnl_Prokka_MAG1_2_1581717_1583207

5. FACOAL150(ISO), EC 6.2.1.2, 6.2.1.3
   ATP + CoA + fa3 => AMP + PPi + fa3coa  (cytosol)
   Genes: gnl_Prokka_MAG1_2_134126_135658 or gnl_Prokka_MAG1_2_452931_451399 or gnl_Prokka_MAG1_2_1581717_1583207

6. FACOAL160(ISO), EC 6.2.1.2, 6.2.1.3
   ATP + CoA + fa6 => AMP + PPi + fa6coa  (cytosol)
   Genes: gnl_Prokka_MAG1_2_134126_135658 or gnl_Prokka_MAG1_2_452931_451399 or gnl_Prokka_MAG1_2_1581717_1583207

7. FACOAL170(anteiso), EC 6.2.1.2, 6.2.1.3
   ATP + CoA + fa12 => AMP + PPi + fa12coa  (cytosol)
   Genes: gnl_Prokka_MAG1_2_134126_135658 or gnl_Prokka_MAG1_2_452931_451399 or gnl_Prokka_MAG1_2_1581717_1583207

8. FACOAL170(ISO), EC 6.2.1.2, 6.2.1.3
   ATP + CoA + fa11 => AMP + PPi + fa11coa  (cytosol)
   Genes: gnl_Prokka_MAG1_2_134126_135658 or gnl_Prokka_MAG1_2_452931_451399 or gnl_Prokka_MAG1_2_1581717_1583207

9. acyl-coenzyme A ligase, EC 6.2.1.2, 6.2.1.3
   ATP + CoA + Myristic acid => H+ + AMP + PPi + Myristoyl-CoA  (cytosol)
   Genes: gnl_Prokka_MAG1_2_134126_135658 or gnl_Prokka_MAG1_2_452931_451399 or gnl_Prokka_MAG1_2_1581717_1583207

10. fatty-acid-CoA ligase (decanoate transport via vectoral Co-A coupling), EC 6.2.1.2, 6.2.1.3
   ATP [cytosol] + CoA [cytosol] + H+ [extracellular space] + Decanoate [extracellular space] => 2 H+ [cytosol] + AMP [cytosol] + PPi [cytosol] + Decanoyl-CoA [cytosol]
   Genes: gnl_Prokka_MAG1_2_134126_135658 or gnl_Prokka_MAG1_2_452931_451399 or gnl_Prokka_MAG1_2_1581717_1583207

11. fatty-acid-CoA ligase (dodecanoate transport via vectoral Co-A coupling), EC 6.2.1.2, 6.2.1.3
   ATP [cytosol] + CoA [cytosol] + H+ [extracellular space] + ddca [extracellular space] => 2 H+ [cytosol] + AMP [cytosol] + PPi [cytosol] + Lauroyl-CoA [cytosol]
   Genes: gnl_Prokka_MAG1_2_134126_135658 or gnl_Prokka_MAG1_2_452931_451399 or gnl_Prokka_MAG1_2_1581717_1583207

12. fatty-acid-CoA ligase (tetradecanoate transport via vectoral Co-A coupling), EC 6.2.1.2, 6.2.1.3
   ATP [cytosol] + CoA [cytosol] + H+ [extracellular space] + Myristic acid [extracellular space] => 2 H+ [cytosol] + AMP [cytosol] + PPi [cytosol] + Myristoyl-CoA [cytosol]
   Genes: gnl_Prokka_MAG1_2_134126_135658 or gnl_Prokka_MAG1_2_452931_451399 or gnl_Prokka_MAG1_2_1581717_1583207

13. fatty-acid-CoA ligase (tetradecenoate transport via vectoral Co-A coupling), EC 6.2.1.2, 6.2.1.3
   ATP [cytosol] + CoA [cytosol] + H+ [extracellular space] + tetradecenoate [extracellular space] => H+ [cytosol] + AMP [cytosol] + PPi [cytosol] + Tetradecenoyl-CoA [cytosol]
   Genes: gnl_Prokka_MAG1_2_134126_135658 or gnl_Prokka_MAG1_2_452931_451399 or gnl_Prokka_MAG1_2_1581717_1583207

14. fatty-acid-CoA ligase (hexadecanoate transport via vectoral Co-A coupling), EC 6.2.1.2, 6.2.1.3
   ATP [cytosol] + CoA [cytosol] + H+ [extracellular space] + Palmitate [extracellular space] => 2 H+ [cytosol] + AMP [cytosol] + PPi [cytosol] + Palmitoyl-CoA [cytosol]
   Genes: gnl_Prokka_MAG1_2_134126_135658 or gnl_Prokka_MAG1_2_452931_451399 or gnl_Prokka_MAG1_2_1581717_1583207

15. fatty-acid-CoA ligase (hexadecenoate transport via vectoral Co-A coupling), EC 6.2.1.2, 6.2.1.3
   ATP [cytosol] + CoA [cytosol] + H+ [extracellular space] + hexadecenoate [extracellular space] => H+ [cytosol] + AMP [cytosol] + PPi [cytosol] + Hexadecenoyl-CoA [cytosol]
   Genes: gnl_Prokka_MAG1_2_134126_135658 or gnl_Prokka_MAG1_2_452931_451399 or gnl_Prokka_MAG1_2_1581717_1583207

16. fatty-acid-CoA ligase (octadecanoate transport via vectoral Co-A coupling), EC 6.2.1.2, 6.2.1.3
   ATP [cytosol] + CoA [cytosol] + H+ [extracellular space] + ocdca [extracellular space] => 2 H+ [cytosol] + AMP [cytosol] + PPi [cytosol] + strcoa [cytosol]
   Genes: gnl_Prokka_MAG1_2_134126_135658 or gnl_Prokka_MAG1_2_452931_451399 or gnl_Prokka_MAG1_2_1581717_1583207

17. fatty-acid-CoA ligase (octadecenoate transport via vectoral Co-A coupling), EC 6.2.1.2, 6.2.1.3
   ATP [cytosol] + CoA [cytosol] + H+ [extracellular space] + octadecenoate [extracellular space] => H+ [cytosol] + AMP [cytosol] + PPi [cytosol] + Octadecenoyl-CoA [cytosol]
   Genes: gnl_Prokka_MAG1_2_134126_135658 or gnl_Prokka_MAG1_2_452931_451399 or gnl_Prokka_MAG1_2_1581717_1583207

18. fatty-acid-CoA ligase (hexanoate transport via vectoral Co-A coupling), EC 6.2.1.2, 6.2.1.3
   ATP [cytosol] + CoA [cytosol] + H+ [extracellular space] + Hexanoate [extracellular space] => 2 H+ [cytosol] + AMP [cytosol] + PPi [cytosol] + Hexanoyl-CoA [cytosol]
   Genes: gnl_Prokka_MAG1_2_134126_135658 or gnl_Prokka_MAG1_2_452931_451399 or gnl_Prokka_MAG1_2_1581717_1583207

19. fatty-acid-CoA ligase (octanoate transport via vectoral Co-A coupling), EC 6.2.1.2, 6.2.1.3
   ATP [cytosol] + CoA [cytosol] + H+ [extracellular space] + octanoate [extracellular space] => 2 H+ [cytosol] + AMP [cytosol] + PPi [cytosol] + Octanoyl-CoA [cytosol]
   Genes: gnl_Prokka_MAG1_2_134126_135658 or gnl_Prokka_MAG1_2_452931_451399 or gnl_Prokka_MAG1_2_1581717_1583207

20. octanoyl-CoA ligase, EC 6.2.1.2, 6.2.1.3
   ATP + CoA + octanoate => H+ + AMP + PPi + Octanoyl-CoA  (cytosol)
   Genes: gnl_Prokka_MAG1_2_134126_135658 or gnl_Prokka_MAG1_2_452931_451399 or gnl_Prokka_MAG1_2_1581717_1583207

21. fatty-acid--CoA ligase (octadecynoate), EC 6.2.1.2, 6.2.1.3
   ATP + CoA + octadecynoate => AMP + PPi + Octadecynoyl-CoA  (cytosol)
   Genes: gnl_Prokka_MAG1_2_134126_135658 or gnl_Prokka_MAG1_2_452931_451399 or gnl_Prokka_MAG1_2_1581717_1583207

22. acyl-coenzyme A ligase, EC 6.2.1.2, 6.2.1.3
   ATP + CoA + ocdca => H+ + AMP + PPi + strcoa  (cytosol)
   Genes: gnl_Prokka_MAG1_2_134126_135658 or gnl_Prokka_MAG1_2_452931_451399 or gnl_Prokka_MAG1_2_1581717_1583207

23. acyl-coenzyme A ligase, EC 6.2.1.2, 6.2.1.3
   ATP + CoA + ddca => H+ + AMP + PPi + Lauroyl-CoA  (cytosol)
   Genes: gnl_Prokka_MAG1_2_134126_135658 or gnl_Prokka_MAG1_2_452931_451399 or gnl_Prokka_MAG1_2_1581717_1583207

24. fatty-acid--CoA ligase (decanoate), peroxisomal, EC 6.2.1.2, 6.2.1.3
   ATP + CoA + Decanoate => H+ + AMP + PPi + Decanoyl-CoA  (cytosol)
   Genes: gnl_Prokka_MAG1_2_134126_135658 or gnl_Prokka_MAG1_2_452931_451399 or gnl_Prokka_MAG1_2_1581717_1583207

25. fatty-acid--CoA ligase (Iso-C16:1), EC 6.2.1.2, 6.2.1.3
   ATP + CoA + Fatty acid (Iso-C16:1) <=> H+ + AMP + PPi + Iso-C16:1 CoA  (cytosol)
   Genes: gnl_Prokka_MAG1_2_134126_135658 or gnl_Prokka_MAG1_2_452931_451399 or gnl_Prokka_MAG1_2_1581717_1583207

26. fatty-acid--CoA ligase (anteiso-C17:1), EC 6.2.1.2, 6.2.1.3
   ATP + CoA + Fatty acid (Anteiso-C17:1) <=> H+ + AMP + PPi + Anteiso-C17:1 CoA  (cytosol)
   Genes: gnl_Prokka_MAG1_2_134126_135658 or gnl_Prokka_MAG1_2_452931_451399 or gnl_Prokka_MAG1_2_1581717_1583207

27. fatty-acid--CoA ligase (Iso-C17:1), EC 6.2.1.2, 6.2.1.3
   ATP + CoA + Fatty acid (Iso-C17:1) <=> H+ + AMP + PPi + Iso-C17:1 CoA  (cytosol)
   Genes: gnl_Prokka_MAG1_2_134126_135658 or gnl_Prokka_MAG1_2_452931_451399 or gnl_Prokka_MAG1_2_1581717_1583207

28. fatty-acid--CoA ligase (Iso-C14:0), EC 6.2.1.2, 6.2.1.3
   ATP + CoA + fa1 => AMP + PPi + Iso-C14:0 CoA  (cytosol)
   Genes: gnl_Prokka_MAG1_2_134126_135658 or gnl_Prokka_MAG1_2_452931_451399 or gnl_Prokka_MAG1_2_1581717_1583207

29. fatty-acid--CoA ligase (anteiso-C15:0), EC 6.2.1.2, 6.2.1.3
   ATP + CoA + fa4 => AMP + PPi + Anteiso-C15:0 CoA  (cytosol)
   Genes: gnl_Prokka_MAG1_2_134126_135658 or gnl_Prokka_MAG1_2_452931_451399 or gnl_Prokka_MAG1_2_1581717_1583207

30. fatty-acid--CoA ligase (Iso-C15:0), EC 6.2.1.2, 6.2.1.3
   ATP + CoA + fa3 => AMP + PPi + Iso-C15:0 CoA  (cytosol)
   Genes: gnl_Prokka_MAG1_2_134126_135658 or gnl_Prokka_MAG1_2_452931_451399 or gnl_Prokka_MAG1_2_1581717_1583207

31. fatty-acid--CoA ligase (Iso-C16:0), EC 6.2.1.2, 6.2.1.3
   ATP + CoA + fa6 => AMP + PPi + Iso-C16:0 CoA  (cytosol)
   Genes: gnl_Prokka_MAG1_2_134126_135658 or gnl_Prokka_MAG1_2_452931_451399 or gnl_Prokka_MAG1_2_1581717_1583207

32. fatty-acid--CoA ligase (Iso-C17:0), EC 6.2.1.2, 6.2.1.3
   ATP + CoA + fa11 => AMP + PPi + Iso-C17:0 CoA  (cytosol)
   Genes: gnl_Prokka_MAG1_2_134126_135658 or gnl_Prokka_MAG1_2_452931_451399 or gnl_Prokka_MAG1_2_1581717_1583207

33. acyl coa transferase (c18:1(c9)), EC 6.2.1.2, 6.2.1.3
   ATP + CoA + Oleate => H+ + AMP + PPi + cis-octadec-9-enoyl-coa  (cytosol)
   Genes: gnl_Prokka_MAG1_2_134126_135658 or gnl_Prokka_MAG1_2_452931_451399 or gnl_Prokka_MAG1_2_1581717_1583207

Genes: gnl_Prokka_MAG1_2_134126_135658, gnl_Prokka_MAG1_2_452931_451399, gnl_Prokka_MAG1_2_1581717_1583207

Subsystem: capsaicin biosynthesis